Valine, leucine and isoleucine degradation - Pandoraea sp. XY-2
KEGG pathway pand00280
Organism: Pandoraea sp. XY-2 (Prokaryotes > Bacteria > Betaproteobacteria > Pandoraea)
Projected from a reference pathway through KEGG orthologs, so not all of it need apply to this organism.
Class: Metabolism > Amino acid metabolism

[Leucine degradation, leucine => acetoacetate + acetyl-CoA (module M00036, partly present)]
1. L-Leucine <=> 4-Methyl-2-oxopentanoate. L-Leucine + 2-Oxoglutarate <=> 4-Methyl-2-oxopentanoate + L-Glutamate (R01090, EC 2.6.1.42). Catalysed by branched-chain amino acid aminotransferase: DRB87_03055.
2. 4-Methyl-2-oxopentanoate + Enzyme N6-(lipoyl)lysine => [Dihydrolipoyllysine-residue (2-methylpropanoyl)transferase] S-(3-methylbutanoyl)dihydrolipoyllysine. Reaction R07601 then R07602. No gene is listed for this step.
3. [Dihydrolipoyllysine-residue (2-methylpropanoyl)transferase] S-(3-methylbutanoyl)dihydrolipoyllysine => 3-Methylbutanoyl-CoA + Enzyme N6-(dihydrolipoyl)lysine. Reaction R04097. No gene is listed for this step.
4. Enzyme N6-(dihydrolipoyl)lysine => Enzyme N6-(lipoyl)lysine. Enzyme N6-(dihydrolipoyl)lysine + NAD+ <=> Enzyme N6-(lipoyl)lysine + NADH + H+ (R07618, EC 1.8.1.4). Catalysed by dihydrolipoyl dehydrogenase: lpdA (DRB87_13280), lpdA (DRB87_09180).
5. From the product of step 3: 3-Methylbutanoyl-CoA => 3-Methylcrotonyl-CoA. 3-Methylbutanoyl-CoA + FAD <=> 3-Methylcrotonyl-CoA + FADH2 (R04095, EC 1.3.8.4, 1.3.8.7). Catalysed by acyl-CoA dehydrogenase: DRB87_08560, DRB87_15255; isovaleryl-CoA dehydrogenase: DRB87_02115.
6. 3-Methylcrotonyl-CoA => 3-Methylglutaconyl-CoA. ATP + 3-Methylcrotonyl-CoA + HCO3- <=> ADP + Orthophosphate + 3-Methylglutaconyl-CoA (R04138, EC 6.4.1.4). Catalysed by 3-methylcrotonyl-CoA carboxylase alpha subunit: DRB87_02050; 3-methylcrotonyl-CoA carboxylase beta subunit: DRB87_02080.
7. 3-Methylglutaconyl-CoA <=> (S)-3-Hydroxy-3-methylglutaryl-CoA. (S)-3-Hydroxy-3-methylglutaryl-CoA <=> 3-Methylglutaconyl-CoA + H2O (R02085, EC 4.2.1.18). Catalysed by methylglutaconyl-CoA hydratase: DRB87_02075.
8. (S)-3-Hydroxy-3-methylglutaryl-CoA => Acetoacetate. (S)-3-Hydroxy-3-methylglutaryl-CoA <=> Acetyl-CoA + Acetoacetate (R01360, EC 4.1.3.4). Catalysed by hydroxymethylglutaryl-CoA lyase: DRB87_00295, DRB87_07520.

[Further reactions]
  (S)-2-Methylbutanoyl-CoA => 2-Methylbut-2-enoyl-CoA. (S)-2-Methylbutanoyl-CoA + Acceptor <=> 2-Methylbut-2-enoyl-CoA + Reduced acceptor (R03172, EC 1.3.8.7). Catalysed by acyl-CoA dehydrogenase: DRB87_08560, DRB87_15255.
  2-Methylbut-2-enoyl-CoA => (2S,3S)-3-Hydroxy-2-methylbutanoyl-CoA. (2S,3S)-3-Hydroxy-2-methylbutanoyl-CoA <=> 2-Methylbut-2-enoyl-CoA + H2O (R04204, EC 4.2.1.17). Catalysed by enoyl-CoA hydratase: DRB87_20230.
  2-Methylacetoacetyl-CoA => Propanoyl-CoA + Acetyl-CoA. Propanoyl-CoA + Acetyl-CoA <=> CoA + 2-Methylacetoacetyl-CoA (R00927, EC 2.3.1.16). Catalysed by acetyl-CoA acyltransferase: DRB87_03975, pcaF (DRB87_17175).
  Acetyl-CoA <=> Acetoacetyl-CoA. 2 Acetyl-CoA <=> CoA + Acetoacetyl-CoA (R00238, EC 2.3.1.16, 2.3.1.9). Catalysed by acetyl-CoA C-acetyltransferase: DRB87_14110, DRB87_02100, DRB87_17265, DRB87_11605, DRB87_07725, DRB87_13080, DRB87_13105; acetyl-CoA acyltransferase: DRB87_03975, pcaF.
  2-Methylpropanoyl-CoA => 2-Methylprop-2-enoyl-CoA. 2-Methylpropanoyl-CoA + Acceptor <=> 2-Methylprop-2-enoyl-CoA + Reduced acceptor (R02661, EC 1.3.8.7). Catalysed by acyl-CoA dehydrogenase: DRB87_08560, DRB87_15255.
  2-Methylprop-2-enoyl-CoA => (S)-3-Hydroxyisobutyryl-CoA. 2-Methylprop-2-enoyl-CoA + H2O <=> (S)-3-Hydroxyisobutyryl-CoA (R04224, EC 4.2.1.17). Catalysed by enoyl-CoA hydratase: DRB87_20230.
  (S)-3-Hydroxyisobutyrate <=> (S)-Methylmalonate semialdehyde. (S)-3-Hydroxyisobutyrate + NAD+ <=> (S)-Methylmalonate semialdehyde + NADH + H+ (R05066, EC 1.1.1.31). Catalysed by 3-hydroxyisobutyrate dehydrogenase: DRB87_15825, mmsB (DRB87_19125), DRB87_07590.
  (S)-Methylmalonate semialdehyde => Methylmalonate. (S)-Methylmalonate semialdehyde + NAD+ + H2O <=> Methylmalonate + NADH + H+ (R03869, EC 1.2.1.3). Catalysed by aldehyde dehydrogenase (NAD+): DRB87_06495, DRB87_06025, DRB87_11540, DRB87_10475, DRB87_15820.
  Methylmalonate => (R)-Methylmalonyl-CoA. Methylmalonate + CoA + ATP <=> (R)-Methylmalonyl-CoA + AMP + Diphosphate (R03383, EC 6.2.1.-). Catalysed by malonyl-CoA/methylmalonyl-CoA synthetase: DRB87_05615.
  3-Methylcrotonyl-CoA <=> 3-Hydroxyisovaleryl-CoA. 3-Hydroxyisovaleryl-CoA <=> 3-Methylcrotonyl-CoA + H2O (R04137, EC 4.2.1.17). Catalysed by enoyl-CoA hydratase: DRB87_20230.
  Acetoacetate <=> Acetoacetyl-CoA. Succinyl-CoA + Acetoacetate <=> Succinate + Acetoacetyl-CoA (R00410, EC 2.8.3.5). Catalysed by 3-oxoacid CoA-transferase subunit A: DRB87_13590; 3-oxoacid CoA-transferase subunit B: DRB87_13585.
  L-Valine <=> 3-Methyl-2-oxobutanoic acid. L-Valine + 2-Oxoglutarate <=> 3-Methyl-2-oxobutanoic acid + L-Glutamate (R01214, EC 2.6.1.42). Catalysed by branched-chain amino acid aminotransferase: DRB87_03055.
  2-Methyl-3-oxopropanoate => Propanoyl-CoA. 2-Methyl-3-oxopropanoate + CoA + NAD+ <=> Propanoyl-CoA + CO2 + NADH + H+ (R00922, EC 1.2.1.27). Catalysed by malonate-semialdehyde dehydrogenase (acetylating) / methylmalonate-semialdehyde dehydrogenase: mmsA (DRB87_01555), mmsA (DRB87_19130), mmsA (DRB87_22795).
  L-Isoleucine <=> (S)-3-Methyl-2-oxopentanoic acid. L-Isoleucine + 2-Oxoglutarate <=> (S)-3-Methyl-2-oxopentanoic acid + L-Glutamate (R02199, EC 2.6.1.42). Catalysed by branched-chain amino acid aminotransferase: DRB87_03055.
  L-3-Aminoisobutanoate <=> (S)-Methylmalonate semialdehyde. L-Alanine + (S)-Methylmalonate semialdehyde <=> Pyruvate + L-3-Aminoisobutanoate (R04187, EC 2.6.1.18). Catalysed by beta-alanine--pyruvate transaminase: DRB87_01550.
